Cardiolipin Biosynthesis CL(12:0/14:0/15:0/27:0) (PW006172)

Organism: Saccharomyces cerevisiae S288C
Source: YMDB

Proteins
Probable 1-acyl-sn-glycerol-3-phosphate acyltransferase (SLC1, YDL052C, P33333); Glycerol-3-phosphate O-acyltransferase 1 (GPT1, YBL011W, P32784); Glycerol-3-phosphate O-acyltransferase 2 (GPT2, YKR067W, P36148); Lysophospholipid acyltransferase (ALE1, YOR175C, Q08548); CDP-diacylglycerol--glycerol-3-phosphate 3-phosphatidyltransferase (PGS1, YCL004W, P25578); Phosphatidate cytidylyltransferase (CDS1, YBR029C, P38221); Cardiolipin synthase (CRD1, YDL142C, Q07560); Lipase 5 (TGL5, YOR081C, Q12043); Lipase 4 (TGL4, YKR089C, P36165); Phosphatidylglycerophosphatase GEP4, mitochondrial (GEP4, YHR100C, P38812); Taz1p (N1NWI7); Cld1p (N1P9W4); Mitochondrial distribution and morphology protein 35 (MDM35, YKL053C-A, O60200); Mitochondrial distribution and morphology protein 10 (MDM10, YAL010C, P18409); Maintenance of mitochondrial morphology protein 1 (MMM1, YLL006W, P41800); Mitochondrial distribution and morphology protein 34 (MDM34, YGL219C, P53083); Phosphatidate cytidylyltransferase, mitochondrial (TAM41, YGR046W, P53230); Protein UPS1, mitochondrial (UPS1, YLR193C, Q05776); Lysophosphatidic acid:oleoyl-CoA acyltransferase 1 (LOA1, YPR139C, Q06508); Mitochondrial distribution and morphology protein 12 (MDM12, YOL009C, Q92328)

Metabolites
Coenzyme A; Glycerol 3-phosphate; Pyrophosphate; LPA(16:0/0:0); Cytidine triphosphate; Palmityl-CoA; Dihydroxyacetone phosphate; Cytidine monophosphate; NADPH; NADP; hexadec-2-enoyl-CoA; palmitoyl-CoA; hydron; water; phosphate; PA(16:0/16:1(9Z)); CL(12:0/14:0/15:0/27:0); 1-MLCL(0:0/14:0/15:0/27:0); 2-MLCL(14:0/15:0/27:0/0:0); CDP-DG(12:0/14:0); CDP-DG(15:0/27:0); PA(12:0/14:0); PGP(16:0/16:0); PG(16:0/16:0); Glycerone phosphate

Reactions of these enzymes among the pathway's metabolites
1. PA(12:0/14:0) + Hydrogen Ion + Cytidine triphosphate => Pyrophosphate + CDP-DG(12:0/14:0); enzyme: Phosphatidate cytidylyltransferase (CDS1), Phosphatidate cytidylyltransferase, mitochondrial (TAM41)
2. CDP-DG(12:0/14:0) + Glycerol 3-phosphate => PGP(16:0/16:0) + Hydrogen Ion + Cytidine monophosphate; enzyme: CDP-diacylglycerol--glycerol-3-phosphate 3-phosphatidyltransferase (PGS1)
3. PGP(16:0/16:0) + water => phosphate + PG(16:0/16:0); enzyme: Phosphatidylglycerophosphatase GEP4, mitochondrial (GEP4)
4. PG(16:0/16:0) + CDP-DG(15:0/27:0) => Cytidine monophosphate + Hydrogen Ion + CL(12:0/14:0/15:0/27:0); enzyme: Cardiolipin synthase (CRD1)
5. CL(12:0/14:0/15:0/27:0) => 1-MLCL(0:0/14:0/15:0/27:0); enzyme: Cld1p (N1P9W4)
6. 2-MLCL(14:0/15:0/27:0/0:0) => CL(12:0/14:0/15:0/27:0); enzyme: Taz1p (N1NWI7)